One subsystem of RA7 (SystemsBioinformatics/pub-data), a genome-scale metabolic model of Pseudomonas putida KT2440: 5 reactions and 7 genes.

- 2-hydroxy-4-oxobutane-1,2,4-tricarboxylate <=> oxaloacetate + pyruvate in the system. 4-carboxy-4-hydroxy-2-oxoadipate aldolase;4-oxalocitramalate aldolase (EC 4.1.3.17), encoded by PP_2514.
- gallate + oxygen => 2-pyrone-4,6-dicarboxylate + H+ + H2O in the system. gallate:oxygen 3,4-oxidoreductase, encoded by PP_4655 or PP_4656. PMID 7142106.
- 2-pyrone-4,6-dicarboxylate + H2O => (1E)-4-oxobut-1-ene-1,2,4-tricarboxylate + H+ in the system. 2-pyrone-4,6-dicarboxylate hydrolase (EC 3.1.1.57), encoded by PP_1699.
- (1E)-4-oxobut-1-ene-1,2,4-tricarboxylate <=> (1E,3E)-4-hydroxybuta-1,3-diene-1,2,4-tricarboxylate in the system. 4-oxalomesaconate tautomerase (EC 5.3.2.8), encoded by PP_2055 or PP_2513.
- 2-hydroxy-4-oxobutane-1,2,4-tricarboxylate <=> (1E,3E)-4-hydroxybuta-1,3-diene-1,2,4-tricarboxylate + H2O in the system. 4-oxalmesaconate hydratase;4-carboxy-2-hydroxymuconate hydratase;4-oxalomesaconate hydratase (EC 4.2.1.83), encoded by PP_2515.

Subsystem: gallate degradation II